Organism: Saccharomyces cerevisiae S288C
Source: YMDB

Proteins
Probable 1-acyl-sn-glycerol-3-phosphate acyltransferase (SLC1, YDL052C, P33333); Glycerol-3-phosphate O-acyltransferase 1 (GPT1, YBL011W, P32784); Glycerol-3-phosphate O-acyltransferase 2 (GPT2, YKR067W, P36148); Lysophospholipid acyltransferase (ALE1, YOR175C, Q08548); CDP-diacylglycerol--glycerol-3-phosphate 3-phosphatidyltransferase (PGS1, YCL004W, P25578); Phosphatidate cytidylyltransferase (CDS1, YBR029C, P38221); Cardiolipin synthase (CRD1, YDL142C, Q07560); Lipase 5 (TGL5, YOR081C, Q12043); Lipase 4 (TGL4, YKR089C, P36165); Phosphatidylglycerophosphatase GEP4, mitochondrial (GEP4, YHR100C, P38812); Taz1p (N1NWI7); Cld1p (N1P9W4); Mitochondrial distribution and morphology protein 35 (MDM35, YKL053C-A, O60200); Mitochondrial distribution and morphology protein 10 (MDM10, YAL010C, P18409); Maintenance of mitochondrial morphology protein 1 (MMM1, YLL006W, P41800); Mitochondrial distribution and morphology protein 34 (MDM34, YGL219C, P53083); Phosphatidate cytidylyltransferase, mitochondrial (TAM41, YGR046W, P53230); Protein UPS1, mitochondrial (UPS1, YLR193C, Q05776); Lysophosphatidic acid:oleoyl-CoA acyltransferase 1 (LOA1, YPR139C, Q06508); Mitochondrial distribution and morphology protein 12 (MDM12, YOL009C, Q92328)

Metabolites
Coenzyme A; Glycerol 3-phosphate; Pyrophosphate; LPA(16:0/0:0); Cytidine triphosphate; Palmityl-CoA; Dihydroxyacetone phosphate; Cytidine monophosphate; NADPH; NADP; hexadec-2-enoyl-CoA; palmitoyl-CoA; hydron; water; phosphate; PA(16:0/16:1(9Z)); CL(14:1(9Z)/14:1(11Z)/20:1(13Z)/24:1(9Z)); 1-MLCL(0:0/16:0/16:0/16:0); 2-MLCL(16:0/16:0/16:0/0:0); CDP-DG(14:1(9Z)/14:1(11Z)); CDP-DG(20:1(13Z)/24:1(9Z)); PA(14:1(9Z)/14:1(11Z)); PGP(16:0/16:0); PG(16:0/16:0); Glycerone phosphate

Reactions of these enzymes among the pathway's metabolites
1. PA(14:1(9Z)/14:1(11Z)) + Hydrogen Ion + Cytidine triphosphate => Pyrophosphate + CDP-DG(14:1(9Z)/14:1(11Z)); enzyme: Phosphatidate cytidylyltransferase (CDS1), Phosphatidate cytidylyltransferase, mitochondrial (TAM41)
2. CDP-DG(14:1(9Z)/14:1(11Z)) + Glycerol 3-phosphate => PGP(16:0/16:0) + Hydrogen Ion + Cytidine monophosphate; enzyme: CDP-diacylglycerol--glycerol-3-phosphate 3-phosphatidyltransferase (PGS1)
3. PGP(16:0/16:0) + water => phosphate + PG(16:0/16:0); enzyme: Phosphatidylglycerophosphatase GEP4, mitochondrial (GEP4)
4. PG(16:0/16:0) + CDP-DG(20:1(13Z)/24:1(9Z)) => Cytidine monophosphate + Hydrogen Ion + CL(14:1(9Z)/14:1(11Z)/20:1(13Z)/24:1(9Z)); enzyme: Cardiolipin synthase (CRD1)
5. CL(14:1(9Z)/14:1(11Z)/20:1(13Z)/24:1(9Z)) => 1-MLCL(0:0/16:0/16:0/16:0); enzyme: Cld1p (N1P9W4)
6. 2-MLCL(16:0/16:0/16:0/0:0) => CL(14:1(9Z)/14:1(11Z)/20:1(13Z)/24:1(9Z)); enzyme: Taz1p (N1NWI7)

Pathway: Cardiolipin Biosynthesis CL(14:1(9Z)/14:1(11Z)/20:1(13Z)/24:1(9Z)) (PW010521)